Inositol phosphate metabolism in Staphylococcus aureus subsp aureus 71193
Subsystem of AGORA2 Staphylococcus aureus subsp aureus 71193, a genome-scale metabolic model of Staphylococcus aureus subsp aureus 71193, version 2.01. It holds 3 reactions and 1 gene.

reaction | equation | compartment | EC | gene rule | PMID
Myo-Inositol 1-Phosphatase | H2O + 1D-myo-inositol 1-phosphate(2-) => myo-inositol + phosphate | cytosol | 3.1.3.25 | ST398NM01_RS04925 | -
Myo-Inositol 3-Phosphatase | H2O + 1D-myo-inositol 3-phosphate(2-) => myo-inositol + phosphate | cytosol | 3.1.3.25 | ST398NM01_RS04925 | -
Myo-Inositol 4-Phosphatase | H2O + 1D-myo-inositol 4-phosphate(2-) => myo-inositol + phosphate | cytosol | 3.1.3.25 | ST398NM01_RS04925 | -